Reactions with no subsystem in Escherichia coli DEC15E
Subsystem of AGORA2 Escherichia coli DEC15E, a genome-scale metabolic model of Escherichia coli DEC15E, version 2.01. It holds 39 reactions and 17 genes.

1. ATP synthase (four protons for one ATP), periplasmatic
   ADP [cytosol] + 4 proton [periplasm] + hydrogenphosphate [cytosol] => ATP [cytosol] + Water [cytosol] + 3 proton [cytosol]

2. cytochrome oxidase bd (ubiquinol-8: 2 protons), periplasmatic
   2 proton [cytosol] + 0.5 O2 [cytosol] + Ubiquinol-8 [cytosol] => Water [cytosol] + 2 proton [periplasm] + Ubiquinone-8 [cytosol]

3. formate dehydrogenase (quinone-8: 2 protons), periplasmatic
   Formate [cytosol] + 3 proton [cytosol] + Ubiquinone-8 [cytosol] => Carbon dioxide [cytosol] + 2 proton [periplasm] + Ubiquinol-8 [cytosol]

4. FMNH2-dependent monooxygenase, EC 1.14.14.5
   Reduced FMN + Isethionic acid + O2 => FMN + glycolaldehyde + Water + proton + Sulfite  (cytosol)
   Genes: WP_000055996.1 or BD72_RS18790
   MetaNetX MNXR82815

5. FMNH2-dependent monooxygenase (methanesulfonate), EC 1.14.14.34, 1.14.14.5, 1.14.14.
   Reduced FMN + methanesulfonate + O2 => formaldehyde + FMN + Water + proton + Sulfite  (cytosol)
   Genes: WP_000055996.1 or BD72_RS18790
   MetaNetX MNXR82816

6. FMNH2-dependent monooxygenase (ethanesulfonate)
   ethanesulfonate + Reduced FMN + O2 => Acetaldehyde + FMN + Water + proton + Sulfite  (cytosol)
   Genes: BD72_RS18790 or WP_000055996.1
   MetaNetX MNXR82817

7. FMNH2-dependent monooxygenase (butanesulfonate), EC 1.14.14.5
   butanesulfonate + Reduced FMN + O2 => Butanal + FMN + Water + proton + Sulfite  (cytosol)
   Genes: WP_000055996.1 or BD72_RS18790
   MetaNetX MNXR82818

8. FMN-dependent monooxygenase (hexanesulfonate)
   Reduced FMN + hexanesulfonate + O2 => FMN + Water + proton + hexanal + Sulfite  (cytosol)
   Genes: WP_000055996.1 or BD72_RS18790
   MetaNetX MNXR94327

9. FMNH2-dependent monooxygenase (sulfoacetate)
   Reduced FMN + O2 + sulfoacetate => FMN + glyoxylate + Water + proton + Sulfite  (cytosol)
   Genes: BD72_RS18790 or WP_000055996.1
   MetaNetX MNXR82820

10. Fe2 NAD oxidoreductase
   2 Fe2+ + proton + Nicotinamide adenine dinucleotide <=> 2 Fe3+ + Nicotinamide adenine dinucleotide - reduced  (cytosol)
   Genes: BD72_RS19595
   MetaNetX MNXR7459

11. bio1
   0.0030965 10-Formyltetrahydrofolate + 0.0030965 2-Demethylmenaquinone 8 + 0.0030965 5-Methyltetrahydrofolate + 0.0030965 acyl carrier protein + 0.025011 Peptidoglycan polymer (n subunits) + 0.0030965 Adenosylcobalamin + 0.42793 L-alanine + 0.0030965 S-Adenosyl-L-methionine + 0.2467 L-arginine + 0.20083 L-asparagine + 0.20083 L-aspartate + 40.1102 ATP + 0.0030965 calcium(2+) + 0.0030965 Chloride + 0.010648 cardiolipin (tetraoctadecanoyl, n-C18:0) + 0.010648 cardiolipin (14-methyl-hexadecanoyl, anteiso-C17) + 0.010648 cardiolipin (15-methyl-hexadecanoyl, iso-C17) + 0.0030965 Coenzyme A + 0.0030965 Co2+ + 0.025011 core oligosaccharide lipid A + 0.084104 CTP + 0.0030965 Cu2+ + 0.076147 L-cysteine + 0.015828 dATP + 0.016213 dCTP + 0.016213 dGTP + DNA replication + 0.02504 dTDP-L-rhamnose + 0.015828 dTTP + 0.0030965 Flavin adenine dinucleotide oxidized + 0.0030965 Fe2+ + 0.0030965 Fe3+ + 0.21909 L-glutamine + 0.21909 L-glutamate + 0.50987 Glycine + 0.0030965 Reduced glutathione + 0.13541 GTP + 35.5403 Water + 0.079264 L-histidine + 0.2418 L-isoleucine + 0.0030965 potassium + 0.02504 KDO(2)-lipid IV(A) with laurate + 0.37539 L-leucine + 0.28544 L-lysine + 0.1278 L-methionine + 0.0030965 magnesium + 0.0030965 Mn2+ + 0.0030965 Menaquinone 8 + 0.0030965 Nicotinamide adenine dinucleotide + 0.0030965 Nicotinamide adenine dinucleotide phosphate + 0.010648 phosphatidylethanolamine (dioctadecanoyl, n-C18:0) + 0.010648 Phosphatidylethanolamine (14-methyl-hexadecanoyl, anteiso-C17) + 0.010648 Phosphatidylethanolamine (15-methyl-hexadecanoyl, iso-C17) + 0.010648 Phosphatidylglycerol (dioctadecanoyl, n-C18:0) + 0.010648 Phosphatidylglycerol (14-methyl-hexadecanoyl, anteiso-C17) + 0.010648 Phosphatidylglycerol (15-methyl-hexadecanoyl, iso-C17) + 0.15452 L-phenylalanine + 0.0030965 Protoheme + 0.18435 L-proline + Protein biosynthesis + 0.0030965 Putrescine + 0.0030965 Pyridoxal 5-phosphate + 0.0030965 Ubiquinone-8 + 0.0030965 Riboflavin + RNA transcription + 0.17946 L-serine + 0.0030965 Siroheme + 0.0030965 sulfate + 0.0030965 Spermidine + 0.0030965 5,6,7,8-Tetrahydrofolate + 0.0030965 Thiamine diphosphate + 0.21107 L-threonine + 0.047202 L-tryptophan + 0.12068 L-tyrosine + 0.025011 Undecaprenyl diphosphate + 0.090832 UTP + 0.35223 L-valine + 0.0030965 Zinc => 0.025011 Peptidoglycan polymer (n-1 subunits) + 40 ADP + 0.0030965 apoprotein + Produced biomass + 0.0030965 Cobinamide + 0.0030965 5,6-Dimethylbenzimidazole + 40 proton + 39.9969 hydrogenphosphate + 0.4846 Diphosphate  (cytosol)

12. flavin reductase (NAD), EC 1.5.1.36, 1.5.1.41
   proton + Nicotinamide adenine dinucleotide - reduced + Riboflavin => Nicotinamide adenine dinucleotide + Reduced riboflavin  (cytosol)
   Genes: BD72_RS20890
   MetaNetX MNXR82867

13. frdo, EC 1.18.1.2
   Reduced ferredoxin + Nicotinamide adenine dinucleotide phosphate => Oxidized ferredoxin + proton + Nicotinamide adenine dinucleotide phosphate - reduced  (cytosol)
   Genes: WP_001287005.1 or BD72_RS02295 or WP_000796347.1

14. hydrogen:ferredoxin oxidoreductase, EC 1.12.7.2
   Reduced ferredoxin => Oxidized ferredoxin + Hydrogen  (cytosol)

15. hydrogenase (ubiquinone-8: 2 protons), periplasmatic
   Hydrogen [cytosol] + 2 proton [cytosol] + Ubiquinone-8 [cytosol] => 2 proton [periplasm] + Ubiquinol-8 [cytosol]

16. Hydrogenase (menaquinone8: 2 protons), periplasmatic
   Hydrogen [cytosol] + 2 proton [cytosol] + Menaquinone 8 [cytosol] => 2 proton [periplasm] + Menaquinol 8 [cytosol]

17. Cytochrome oxidase, proton pump (Menaquinol), periplasmatic
   4 proton [cytosol] + Menaquinol 8 [cytosol] + 0.5 O2 [cytosol] => Water [cytosol] + 4 proton [periplasm] + Menaquinone 8 [cytosol]

18. NADH dehydrogenase (menaquinone-8 & 0 protons), EC 1.6.5.3
   proton + Menaquinone 8 + Nicotinamide adenine dinucleotide - reduced => Menaquinol 8 + Nicotinamide adenine dinucleotide  (cytosol)
   Genes: WP_000211045.1 or BD72_RS17290
   MetaNetX MNXR83428

19. cytochrome oxidase bd (menaquinol-8: 2 protons), periplasmatic
   2 proton [cytosol] + Menaquinol 8 [cytosol] + 0.5 O2 [cytosol] => Water [cytosol] + 2 proton [periplasm] + Menaquinone 8 [cytosol]

20. Dimethyl sulfoxide reductase (Menaquinol 8), EC 1.8.5.3
   Dimethyl sulfoxide + Menaquinol 8 => Dimethyl sulfide + Water + Menaquinone 8  (cytosol)
   Genes: unknown gene and BD72_RS18985 and BD72_RS18990
   MetaNetX MNXR26703

21. Dimethyl sulfoxide reductase (Menaquinol), periplasmatic
   Dimethyl sulfoxide [periplasm] + Menaquinol 8 [cytosol] => Dimethyl sulfide [periplasm] + Water [periplasm] + Menaquinone 8 [cytosol]

22. Ammonia-forming cytochrome c nitrite reductase, periplasmic (Menaquinol), periplasmatic
   2 proton [periplasm] + 3 Menaquinol 8 [cytosol] + Nitrite [periplasm] => 2 Water [periplasm] + 3 Menaquinone 8 [cytosol] + Ammonium [periplasm]

23. Nitrate reductase (Menaquinol-8), periplasmatic
   2 proton [cytosol] + Menaquinol 8 [cytosol] + Nitrate [cytosol] => Water [cytosol] + 2 proton [periplasm] + Menaquinone 8 [cytosol] + Nitrite [cytosol]

24. Cytochrome c nitrite reductase, EC 1.7.2.2
   6 Ferricytochrome c + 2 Water + Ammonium <=> 6 Ferrocytochrome C + 8 proton + Nitrite  (cytosol)
   Genes: BD72_RS01495
   MetaNetX MNXR93873

25. Respiratory nitrate reductase, periplasmic (Menaquinol), periplasmatic
   Menaquinol 8 [cytosol] + Nitrate [periplasm] => Water [periplasm] + Menaquinone 8 [cytosol] + Nitrite [periplasm]

26. Ammonia-forming cytochrome c nitrite reductase, periplasmic (Ubiquinol), periplasmatic
   2 proton [periplasm] + Nitrite [periplasm] + 3 Ubiquinol-8 [cytosol] => 2 Water [periplasm] + Ammonium [periplasm] + 3 Ubiquinone-8 [cytosol]

27. Trimethylamine N-oxide reductase (menaquinol 8), EC 1.6.6.9
   proton + Menaquinol 8 + Trimethylamine N-oxide => Water + Menaquinone 8 + trimethylamine  (cytosol)
   Genes: unknown gene and BD72_RS18990 and BD72_RS18985
   MetaNetX MNXR26708

28. Trimethylamine N-oxide reductase menaquinol 8 (extracellular) irreversible, periplasmatic
   proton [periplasm] + Menaquinol 8 [cytosol] + Trimethylamine N-oxide [periplasm] => Water [periplasm] + Menaquinone 8 [cytosol] + trimethylamine [periplasm]

29. Trimethylamine N-oxide reductase demethylmenaquinol 8 (extracellular), periplasmatic
   2-Demethylmenaquinol 8 [cytosol] + proton [periplasm] + Trimethylamine N-oxide [periplasm] <=> 2-Demethylmenaquinone 8 [cytosol] + Water [periplasm] + trimethylamine [periplasm]

30. Hydrogenase (Demethylmenaquinone-8: 2 protons), EC 1.12.99.6
   2-Demethylmenaquinone 8 + Hydrogen => 2-Demethylmenaquinol 8  (cytosol)
   Genes: (BD72_RS07355 or BD72_RS18465) and (BD72_RS18460 or BD72_RS07370)
   MetaNetX MNXR69268

31. Dimethyl sulfoxide reductase (Demethylmenaquinol 8), EC 1.8.5.3
   2-Demethylmenaquinol 8 + Dimethyl sulfoxide => 2-Demethylmenaquinone 8 + Dimethyl sulfide + Water  (cytosol)
   Genes: unknown gene and BD72_RS18985 and BD72_RS18990
   MetaNetX MNXR26772

32. NADH dehydrogenase (demethylmenaquinone-8 & 0 protons), EC 1.6.5.3
   2-Demethylmenaquinone 8 + proton + Nicotinamide adenine dinucleotide - reduced => 2-Demethylmenaquinol 8 + Nicotinamide adenine dinucleotide  (cytosol)
   Genes: BD72_RS17290 or WP_000211045.1
   MetaNetX MNXR26765

33. Dimethyl sulfoxide reductase (2-demethylmenaquinone), periplasmatic
   2-Demethylmenaquinol 8 [cytosol] + Dimethyl sulfoxide [periplasm] => 2-Demethylmenaquinone 8 [cytosol] + Dimethyl sulfide [periplasm] + Water [periplasm]

34. Trimethylamine N-oxide reductase (demethylmenaquinol 8), EC 1.6.6.9
   2-Demethylmenaquinol 8 + proton + Trimethylamine N-oxide => 2-Demethylmenaquinone 8 + Water + trimethylamine  (cytosol)
   Genes: BD72_RS18985 and BD72_RS18990 and unknown gene
   MetaNetX MNXR26771

35. NADH dehydrogenase (ubiquinone-8 ), EC 1.6.5.3
   proton + Nicotinamide adenine dinucleotide - reduced + Ubiquinone-8 => Nicotinamide adenine dinucleotide + Ubiquinol-8  (cytosol)
   Genes: BD72_RS17290 or WP_000211045.1
   MetaNetX MNXR83430

36. NADH dehydrogenase (ubiquinone-8 & 3.5 protons), periplasmatic
   4.5 proton [cytosol] + Nicotinamide adenine dinucleotide - reduced [cytosol] + Ubiquinone-8 [cytosol] => 3.5 proton [periplasm] + Nicotinamide adenine dinucleotide [cytosol] + Ubiquinol-8 [cytosol]

37. Nitrate reductase (Ubiquinol-8), periplasmatic
   2 proton [cytosol] + Nitrate [cytosol] + Ubiquinol-8 [cytosol] => Water [cytosol] + 2 proton [periplasm] + Nitrite [cytosol] + Ubiquinone-8 [cytosol]

38. Respiratory nitrate reductase, periplasmic (Ubiquinol), periplasmatic
   Nitrate [periplasm] + Ubiquinol-8 [cytosol] => Water [periplasm] + Nitrite [periplasm] + Ubiquinone-8 [cytosol]

39. sn-glycerol 3-phosphate:quinone oxidoreductase
   Glycerol 3-phosphate + Chinone <=> Dihydroxyacetone phosphate + Hydroquinone  (cytosol)
   Genes: WP_000448139.1

Genes: BD72_RS18985, BD72_RS18990, WP_000055996.1, BD72_RS18790, BD72_RS19595, BD72_RS20890, WP_001287005.1, BD72_RS02295, WP_000796347.1, BD72_RS07355, BD72_RS18465, BD72_RS18460, BD72_RS07370, WP_000211045.1, BD72_RS17290, BD72_RS01495, WP_000448139.1